AGORA2 Escherichia coli O104 H4 str 11 4632 C1: Nucleotide salvage pathway
Organism: Escherichia coli O104 H4 str 11 4632 C1
4 reactions and 6 genes.

1. Adenine Phosphoribosyltransferase, EC 2.4.2.7, 2.4.2.8
   Adenine + 5-Phospho-alpha-D-ribose 1-diphosphate -> AMP + Diphosphate  (cytosol)
   Genes: WP_000127356.1 or EUKG_RS14850
   Rhea 16612; KEGG R00190; MetaNetX MNXR95482

2. Guanine Phosphoribosyltransferase, EC 2.4.2.22, 2.4.2.7, 2.4.2.8
   Guanine + 5-Phospho-alpha-D-ribose 1-diphosphate -> GMP + Diphosphate  (cytosol)
   Genes: EUKG_RS16595 or EUKG_RS15930
   Rhea 25427; KEGG R01229; MetaNetX MNXR100409

3. Hypoxanthine Phosphoribosyltransferase (Hypoxanthine), EC 2.4.2.8
   Hypoxanthine + 5-Phospho-alpha-D-ribose 1-diphosphate -> IMP + Diphosphate  (cytosol)
   Genes: EUKG_RS16595
   Rhea 17976; KEGG R01132; MetaNetX MNXR100752

4. uracil phosphoribosyltransferase, EC 2.4.2.9
   5-Phospho-alpha-D-ribose 1-diphosphate + uracil -> Diphosphate + UMP  (cytosol)
   Genes: unknown gene and (WP_001386982.1 or EUKG_RS03095)
   KEGG R00966; MetaNetX MNXR105142